Fatty acid biosynthesis in Cutibacterium acnes C1
Subsystem of 1234380.3 (emmamglass/PATHGENN), a genome-scale metabolic model of Cutibacterium acnes C1. It holds 32 reactions and 11 genes.
The model file names no subsystems; reactions are grouped by the subsystem or pathway that their identifiers have in BiGG, VMH, KEGG or MetaCyc, so a group may be only a fragment of its pathway.
The model names genes by KEGG entries, such as pac:PPA2234. These are probably homologs, not this organism's own genes.

reaction | equation | compartment | EC | gene rule | PMID
rxn37337_c: Acyl-Coenzyme A Ligase | Palmitate + ATP + CoA => Palmitoyl-CoA + PPi + AMP + H+ | cytosol | 6.2.1.3 | pac:PPA2234 or paw:PAZ_c16910 or pac:PPA1724 | -
rxn31275_c: C-acyltransferase(decarboxylating, oxoacyl- and enoyl-reducing) | Myristoyl-ACP + NAD <=> (2E)-Tetradecenoyl-[acp] + NADH + 2 H+ | cytosol | 1.3.1.9, 2.3.1.86 | aab:A4R43_12615 | -
rxn30116_c: C-acyltransferase(decarboxylating, oxoacyl- and enoyl-reducing and | NADP + Myristoyl-ACP <=> NADPH + 2 H+ + (2E)-Tetradecenoyl-[acp] | cytosol | 1.3.1.10, 2.3.1.85 | aab:A4R43_12615 | -
rxn31257_c: (3R)-3-Hydroxypalmitoyl-[acyl-carrier-protein]:NADP+ oxidoreductase | R-3-hydroxypalmitoyl-acyl-carrierprotein- + NADP + 2 H+ <=> NADPH + 3-oxohexadecanoyl-acp | cytosol | 1.1.1.100, 2.3.1.85, 2.3.1.86 | rain:Rai3103_16525 or caw:Q783_09600 or pak:HMPREF0675_4872 or pbv:AR543_00465 | -
rxn31276_c: 3-oxoacyl-[acyl-carrier-protein] synthase | Myristoyl-ACP + Malonyl-acyl-carrierprotein- <=> 3-oxohexadecanoyl-acp + CO2 + ACP | cytosol | 2.3.1.179, 2.3.1.180, 2.3.1.41 | pac:PPA0980 | -
rxn30156_c: FabD | H+ + Malonyl-CoA + ACP <=> Malonyl-acyl-carrierprotein- + CoA | cytosol | 2.3.1.39, 2.3.1.85, 2.3.1.86 | pacc:PAC1_05185 | -
rxn38482_c: 3-oxo-hexanoyl-[acyl-carrier protein] synthase | Butyryl-ACP + Malonyl-acyl-carrierprotein- <=> 3-Oxohexanoyl-[acp] + CO2 + ACP | cytosol | 2.3.1.179, 2.3.1.180, 2.3.1.41 | pac:PPA0980 | -
rxn38484_c: 3-Hydroxyhexanoyl-[Acyl-Carrier Protein] Reductase | D-3-Hydroxyhexanoyl-[acp] + NADP <=> NADPH + 3-Oxohexanoyl-[acp] | cytosol | 1.1.1.100, 2.3.1.85, 2.3.1.86 | rain:Rai3103_16525 or caw:Q783_09600 or pak:HMPREF0675_4872 or pbv:AR543_00465 | -
rxn38486_c: 3-oxo-decanoyl-[acyl-carrier protein] synthase | Octanoyl-ACP + Malonyl-acyl-carrierprotein- <=> 3-oxodecanoyl-acp + CO2 + ACP | cytosol | 2.3.1.179, 2.3.1.180, 2.3.1.41 | pac:PPA0980 | -
rxn31255_c: (3R)-3-Hydroxydecanoyl-[acyl-carrier-protein]:NADP+ oxidoreductase | (R)-3-Hydroxydecanoyl-[acyl-carrier protein] + NADP <=> NADPH + H+ + 3-oxodecanoyl-acp | cytosol | 1.1.1.100, 2.3.1.85, 2.3.1.86 | rain:Rai3103_16525 or caw:Q783_09600 or pak:HMPREF0675_4872 or pbv:AR543_00465 | -
rxn38490_c: Beta-Ketoacyl-Acp Synthetase | Dodecanoyl-ACP + Malonyl-acyl-carrierprotein- <=> 3-oxotetradecanoyl-acp + CO2 + ACP | cytosol | 2.3.1.179, 2.3.1.180, 2.3.1.41 | pac:PPA0980 | -
rxn38492_c: 3-Oxo-Meristoyl-[Acyl-Carrier Protein] Reductase | HMA + NADP <=> NADPH + 3-oxotetradecanoyl-acp | cytosol | 1.1.1.100, 2.3.1.85, 2.3.1.86 | rain:Rai3103_16525 or caw:Q783_09600 or pak:HMPREF0675_4872 or pbv:AR543_00465 | -
rxn38485_c: 3-oxo-octanoyl-[acyl-carrier protein] synthase | H+ + Hexanoyl-ACP + Malonyl-acyl-carrierprotein- <=> 3-oxooctanoyl-acp + CO2 + ACP | cytosol | 2.3.1.179, 2.3.1.180, 2.3.1.41 | pac:PPA0980 | -
rxn31256_c: (3R)-3-Hydroxyoctanoyl-[acyl-carrier-protein]:NADP+ oxidoreductase | (R)-3-Hydroxyoctanoyl-[acyl-carrier protein] + NADP <=> NADPH + H+ + 3-oxooctanoyl-acp | cytosol | 1.1.1.100, 2.3.1.85, 2.3.1.86 | rain:Rai3103_16525 or caw:Q783_09600 or pak:HMPREF0675_4872 or pbv:AR543_00465 | -
rxn37965_c: Acetoacetyl-[Acyl-Carrier Protein] Synthase | Acetyl-ACP + Malonyl-acyl-carrierprotein- <=> Acetoacetyl-ACP + CO2 + ACP | cytosol | 2.3.1.179, 2.3.1.180, 2.3.1.41 | pac:PPA0980 | -
rxn31254_c: (3R)-3-Hydroxybutanoyl-[acyl-carrier protein]:NADP+ oxidoreductase | (R)-3-Hydroxybutanoyl-[acyl-carrier protein] + NADP <=> NADPH + Acetoacetyl-ACP | cytosol | 1.1.1.100, 2.3.1.85, 2.3.1.86 | rain:Rai3103_16525 or caw:Q783_09600 or pak:HMPREF0675_4872 or pbv:AR543_00465 | -
rxn38487_c: 3-oxo-dodecanoyl-[acyl-carrier protein] synthase | Decanoyl-ACP + Malonyl-acyl-carrierprotein- <=> 3-oxododecanoyl-acp + CO2 + ACP | cytosol | 2.3.1.179, 2.3.1.180, 2.3.1.41 | pac:PPA0980 | -
rxn38489_c: 3-Oxo-Dodecanoyl-[Acyl-Carrier Protein] Reductase | D-3-Hydroxydodecanoyl-[acp] + NADP <=> NADPH + 3-oxododecanoyl-acp | cytosol | 1.1.1.100, 2.3.1.85, 2.3.1.86 | rain:Rai3103_16525 or caw:Q783_09600 or pak:HMPREF0675_4872 or pbv:AR543_00465 | -
rxn30096_c: 3-Oxoacyl-[Acyl-Carrier-Protein] Synthase Homolog | H+ + hexadecanoyl-acp + Malonyl-acyl-carrierprotein- <=> 3-Oxostearoyl-[acp] + CO2 + ACP | cytosol | 2.3.1.-, 2.3.1.179, 2.3.1.41 | pac:PPA0980 | -
rxn38011_c: ACCOACr | ATP + Acetyl-CoA + H2CO3 => ADP + Phosphate + H+ + Malonyl-CoA | cytosol | 6.4.1.2 | pacc:PAC1_08845 | -
rxn31887_c: Hexadecanoyl-[Acyl-Carrier Protein:Malonyl-Coa | (2E)-Hexadecenoyl-[acp] + NADPH + H+ <=> hexadecanoyl-acp + NADP | cytosol | 1.3.1.10, 2.3.1.85 | aab:A4R43_12615 | -
rxn31277_c: 2enoyl-acp reductase (c16:0) | NAD + hexadecanoyl-acp <=> NADH + H+ + (2E)-Hexadecenoyl-[acp] | cytosol | 1.3.1.9, 2.3.1.86 | aab:A4R43_12615 | -
rxn34718_c: Enoyl-[Acyl-Carrier-Protein] Reductase (Nadph) (N-C8:0) | (2E)-Octenoyl-[acp] + NADPH + H+ <=> NADP + Octanoyl-ACP | cytosol | 1.3.1.10, 1.3.1.39, 2.3.1.85 | aab:A4R43_12615 | -
rxn25746_c: Trans Oct-2-Enoyl-[Acp] Reductase | NAD + Octanoyl-ACP <=> NADH + H+ + (2E)-Octenoyl-[acp] | cytosol | 1.3.1.9, 2.3.1.86 | aab:A4R43_12615 | -
rxn31253_c: 2enoyl-acp reductase (c4:0) | Butyryl-ACP + NAD <=> But-2-enoyl-[acyl-carrier protein] + NADH + 2 H+ | cytosol | 1.3.1.9, 2.3.1.86 | aab:A4R43_12615 | -
rxn34716_c: Enoyl-[Acyl-Carrier-Protein] Reductase (Nadph) (N-C4:0) | NADPH + 2 H+ + But-2-enoyl-[acyl-carrier protein] <=> NADP + Butyryl-ACP | cytosol | 1.3.1.10 | aab:A4R43_12615 | -
rxn25749_c: Trans Dodec-2-Enoyl-[Acp] Reductase | Dodecanoyl-ACP + NAD <=> (2E)-Dodecenoyl-[acp] + NADH + 2 H+ | cytosol | 1.3.1.9, 2.3.1.86 | aab:A4R43_12615 | -
rxn34710_c: Enoyl-[Acyl-Carrier-Protein] Reductase (Nadph) (N-C12:0) | NADPH + 2 H+ + (2E)-Dodecenoyl-[acp] <=> NADP + Dodecanoyl-ACP | cytosol | 1.3.1.10, 1.3.1.39, 2.3.1.85 | aab:A4R43_12615 | -
rxn31272_c: 2enoyl-acp reductase (c10:0) | Decanoyl-ACP + NAD <=> (2E)-Decenoyl-[acp] + NADH + 2 H+ | cytosol | 1.3.1.9, 2.3.1.86 | aab:A4R43_12615 | -
rxn34709_c: Enoyl-[Acyl-Carrier-Protein] Reductase (Nadph) (N-C10:0) | NADPH + 2 H+ + (2E)-Decenoyl-[acp] <=> NADP + Decanoyl-ACP | cytosol | 1.3.1.10, 2.3.1.85 | aab:A4R43_12615 | -
rxn34717_c: Enoyl-[Acyl-Carrier-Protein] Reductase (Nadph) (N-C6:0) | (2E)-Hexenoyl-[acp] + NADPH + H+ <=> Hexanoyl-ACP + NADP | cytosol | 1.3.1.10, 1.3.1.39, 2.3.1.85 | aab:A4R43_12615 | -
rxn25745_c: Trans Hex-2-Enoyl-[Acp]-Reductase | NAD + Hexanoyl-ACP <=> NADH + H+ + (2E)-Hexenoyl-[acp] | cytosol | 1.3.1.9, 2.3.1.86 | aab:A4R43_12615 | -

Genes: pacc:PAC1_05185, pac:PPA2234, paw:PAZ_c16910, pac:PPA1724, aab:A4R43_12615, pac:PPA0980, rain:Rai3103_16525, caw:Q783_09600, pak:HMPREF0675_4872, pbv:AR543_00465, pacc:PAC1_08845